397 (emmaatlls/git_repository_emma): Cofactor and Prosthetic Group Biosynthesis
Organism: an organism or community that the file does not name
123 reactions and 156 genes.
The model file names no subsystems; reactions are grouped by the subsystem or pathway that their identifiers have in BiGG, VMH, KEGG or MetaCyc, so a group may be only a fragment of its pathway.

1. Acyl-carrier protein synthase, EC 2.7.8.7
   Apoprotein + CoA → Acyl carrier protein + Adenosine 3',5'-bisphosphate  (cytosol)
   Genes: NHOLFE_02403
   MetaNetX MNXR95403

2. 4-amino-4-deoxychorismate synthase, EC 2.6.1.85
   Chorismate + L-Glutamine → 4-amino-4-deoxychorismate + L-Glutamate  (cytosol)
   Genes: NHOLFE_05123
   Rhea 11672, 11673; KEGG R01716; MetaNetX MNXR95440

3. 4-aminobenzoate synthase, EC 4.1.3.38
   4-amino-4-deoxychorismate → 4-Aminobenzoate + H+ + Pyruvate  (cytosol)
   Genes: NHOLFE_05187
   Rhea 16201, 16202; KEGG R05553; MetaNetX MNXR95436

4. 1-deoxy-D-xylulose 5-phosphate synthase, EC 2.2.1.7
   Glyceraldehyde 3-phosphate + H+ + Pyruvate → CO2 + 1-deoxy-D-xylulose 5-phosphate  (cytosol)
   Genes: NHOLFE_01468
   Rhea 12605, 12606; KEGG R05636; MetaNetX MNXR97831

5. 1-deoxy-D-xylulose reductoisomerase, EC 1.1.1.267
   1-deoxy-D-xylulose 5-phosphate + H+ + NADPH → 2-C-methyl-D-erythritol 4-phosphate + NADP+  (cytosol)
   Genes: NHOLFE_05803
   Rhea 13717, 13718; KEGG R05688; MetaNetX MNXR97830

6. 2-C-methyl-D-erythritol 4-phosphate cytidylyltransferase, EC 2.7.7.60
   2-C-methyl-D-erythritol 4-phosphate + CTP + H+ → 4-(cytidine 5'-diphospho)-2-C-methyl-D-erythritol + Diphosphate  (cytosol)
   Genes: NHOLFE_05786
   Rhea 13429, 13430; KEGG R05633; MetaNetX MNXR96807

7. 4-(cytidine 5'-diphospho)-2-C-methyl-D-erythritol kinase, EC 2.7.1.148
   4-(cytidine 5'-diphospho)-2-C-methyl-D-erythritol + ATP → 2-phospho-4-(cytidine 5'-diphospho)-2-C-methyl-D-erythritol + ADP + H+  (cytosol)
   Genes: NHOLFE_01815
   Rhea 18437, 18438; KEGG R05634; MetaNetX MNXR96558

8. 2-C-methyl-D-erythritol 2,4-cyclodiphosphate synthase, EC 4.6.1.12
   2-phospho-4-(cytidine 5'-diphospho)-2-C-methyl-D-erythritol → 2-C-methyl-D-erythritol 2,4-cyclodiphosphate + CMP  (cytosol)
   Rhea 23864, 23865; KEGG R05637; MetaNetX MNXR101424

9. Pyridoxine 5'-phosphate synthase
   1-deoxy-D-xylulose 5-phosphate + NAD+ + O-Phospho-4-hydroxy-L-threonine → CO2 + 2 H2O + H+ + NADH + Pyridoxine 5'-phosphate + Phosphate  (cytosol)
   Genes: NHOLFE_01340 and NHOLFE_05910
   MetaNetX MNXR102439

10. Pyridoxine 5'-phosphate oxidase, EC 1.4.3.5
   O2 + Pyridoxine 5'-phosphate → Hydrogen peroxide + Pyridoxal 5'-phosphate  (cytosol)
   Genes: NHOLFE_01789 or NHOLFE_05680
   Rhea 15149, 15150; KEGG R00278; MetaNetX MNXR102438

11. D-alanine transaminase
   D-Alanine + Pyridoxal 5'-phosphate → Pyridoxamine 5'-phosphate + Pyruvate  (cytosol)
   Genes: NHOLFE_01939 or NHOLFE_02368
   Rhea 28562, 28563; KEGG R01147; MetaNetX MNXR95697

12. Pyridoxamine 5'-phosphate oxidase, EC 1.4.3.5
   H2O + O2 + Pyridoxamine 5'-phosphate → Hydrogen peroxide + Ammonium + Pyridoxal 5'-phosphate  (cytosol)
   Genes: NHOLFE_01789 or NHOLFE_05680
   Rhea 15817, 15818; KEGG R00277; MetaNetX MNXR103355

13. Alanine transaminase
   L-Alanine + Pyridoxal 5'-phosphate → Pyridoxamine 5'-phosphate + Pyruvate  (cytosol)
   Genes: NHOLFE_01939 or NHOLFE_02368
   Rhea 30023, 30024; MetaNetX MNXR95699

14. Pyridoxal 5-phosphate phosphatase, EC 3.1.3.74
   H2O + Pyridoxal 5'-phosphate → Phosphate + Pyridoxal  (cytosol)
   Genes: NHOLFE_04113
   Rhea 20533, 20534; KEGG R00173; MetaNetX MNXR103368

15. Pyridoxal kinase, EC 2.7.1.35
   ATP + Pyridoxal → ADP + H+ + Pyridoxal 5'-phosphate  (cytosol)
   Genes: NHOLFE_00836
   Rhea 10224, 10225; KEGG R00174; MetaNetX MNXR103361

16. Thiazole phosphate synthesis
   ATP + L-Cysteine + 1-deoxy-D-xylulose 5-phosphate + L-Tyrosine → 4-Hydroxy-benzyl alcohol + 4-Methyl-5-(2-phosphoethyl)-thiazole + L-Alanine + AMP + CO2 + H2O + H+ + Diphosphate  (cytosol)
   Genes: NHOLFE_01593 or NHOLFE_05820 or (NHOLFE_00351 and NHOLFE_01145 and NHOLFE_01146 and NHOLFE_01982) or (NHOLFE_00351 and NHOLFE_01145 and NHOLFE_01146 and NHOLFE_02715)
   MetaNetX MNXR104858

17. Thiamine-phosphate diphosphorylase, EC 2.5.1.3
   2-Methyl-4-amino-5-hydroxymethylpyrimidine diphosphate + 4-Methyl-5-(2-phosphoethyl)-thiazole + H+ → Diphosphate + Thiamin monophosphate  (cytosol)
   Genes: NHOLFE_01546
   Rhea 22328, 22329; KEGG R03223; MetaNetX MNXR104908

18. Thiamine-phosphate kinase, EC 2.7.4.16
   ATP + Thiamin monophosphate → ADP + Thiamine diphosphate  (cytosol)
   Genes: NHOLFE_01461
   Rhea 15913, 15914; KEGG R00617; MetaNetX MNXR104907

19. Thiamin pyrophosphatase, EC 3.6.1.-, 3.6.1.15
   H2O + Thiamine diphosphate → H+ + Phosphate + Thiamin monophosphate  (cytosol)
   Genes: NHOLFE_01151 or NHOLFE_03115 or NHOLFE_04408
   Rhea 27998, 27999; KEGG R00615; MetaNetX MNXR104756

20. Acidphosphatase, EC 3.1.3.2
   2 H2O + Thiamine diphosphate → H+ + 2 Phosphate + Thiamin  (cytosol)
   Genes: NHOLFE_00781
   MetaNetX MNXR138860

21. Dihydrofolate synthase, EC 6.3.2.12, 6.3.2.17
   ATP + Dihydropteroate + L-Glutamate → ADP + 7,8-Dihydrofolate + H+ + Phosphate  (cytosol)
   Genes: NHOLFE_04930
   Rhea 23584, 23585; KEGG R02237; MetaNetX MNXR140043

22. Dihydrofolate reductase, EC 1.5.1.3
   7,8-Dihydrofolate + H+ + NADPH ⇌ NADP+ + 5,6,7,8-Tetrahydrofolate  (cytosol)
   Genes: NHOLFE_01116 or NHOLFE_06021
   Rhea 15009, 15010; KEGG R00939; MetaNetX MNXR97401

23. Gamma-glutamylcysteine synthetase, EC 6.3.2.2
   ATP + L-Cysteine + L-Glutamate → ADP + Gamma-L-Glutamyl-L-cysteine + H+ + Phosphate  (cytosol)
   Rhea 13285, 13286; KEGG R00894; MetaNetX MNXR100074

24. Glutathione synthetase, EC 6.3.2.3
   ATP + Gamma-L-Glutamyl-L-cysteine + Glycine → ADP + Reduced glutathione + H+ + Phosphate  (cytosol)
   Genes: NHOLFE_01168
   Rhea 13557, 13558; KEGG R00497; MetaNetX MNXR100450

25. Formaldehyde glutathione ligase (spontaneous), EC 4.4.1.22
   Formaldehyde + Reduced glutathione ⇌ Hydroxymethylglutathione  (cytosol)
   Genes: none (spontaneous)
   Rhea 22488, 22489; KEGG R06982; MetaNetX MNXR99239

26. Formaldehyde dehydrogenase, EC 1.1.1.284
   Hydroxymethylglutathione + NAD+ ⇌ S-Formylglutathione + H+ + NADH  (cytosol)
   Genes: NHOLFE_05784
   Rhea 19985, 19986; KEGG R06983; MetaNetX MNXR99237

27. S-Formylglutathione hydralase, EC 3.1.2.12
   S-Formylglutathione + H2O → Formate + Reduced glutathione + H+  (cytosol)
   Genes: NHOLFE_05783
   Rhea 14961, 14962; KEGG R00527; MetaNetX MNXR104357

28. Glutathione oxidoreductase, EC 1.8.1.7
   Oxidized glutathione + H+ + NADPH ⇌ 2 Reduced glutathione + NADP+  (cytosol)
   Genes: NHOLFE_03585 or NHOLFE_05925
   Rhea 11740, 11741; KEGG R00115; MetaNetX MNXR100098

29. Glutamyl-tRNA synthetase, EC 6.1.1.17, 6.1.1.24
   ATP + L-Glutamate + TRNA (Glu) → AMP + L-Glutamyl-tRNA(Glu) + Diphosphate  (cytosol)
   Genes: NHOLFE_01705 or NHOLFE_04250 or NHOLFE_04956
   KEGG R05578; MetaNetX MNXR100295

30. Glutamyl-tRNA reductase, EC 1.2.1.70
   L-Glutamyl-tRNA(Glu) + H+ + NADPH → L-Glutamate 1-semialdehyde + NADP+ + TRNA (Glu)  (cytosol)
   Genes: NHOLFE_01818
   KEGG R04109; MetaNetX MNXR100294

31. Glutamate-1-semialdehyde aminotransferase, EC 5.4.3.8
   L-Glutamate 1-semialdehyde ⇌ 5-Amino-4-oxopentanoate  (cytosol)
   Genes: NHOLFE_01545 or NHOLFE_03716
   Rhea 14265, 14266; KEGG R02272; MetaNetX MNXR99850

32. Porphobilinogen synthase, EC 4.2.1.24
   2 5-Amino-4-oxopentanoate → 2 H2O + H+ + Porphobilinogen  (cytosol)
   Genes: NHOLFE_01019 or NHOLFE_04776
   Rhea 24064, 24065; KEGG R00036; MetaNetX MNXR103095

33. Hydroxymethylbilane synthase, EC 2.5.1.61, 4.3.1.8
   H2O + 4 Porphobilinogen → Hydroxymethylbilane + 4 Ammonium  (cytosol)
   Genes: NHOLFE_01002
   Rhea 13185, 13186; KEGG R00084; MetaNetX MNXR100658

34. Uroporphyrinogen-III synthase, EC 4.2.1.75
   Hydroxymethylbilane → H2O + Uroporphyrinogen III  (cytosol)
   Genes: NHOLFE_01003
   Rhea 18965, 18966; KEGG R03165; MetaNetX MNXR105139

35. Uroporphyrinogen methyltransferase, EC 2.1.1.107
   2 S-Adenosyl-L-methionine + Uroporphyrinogen III → 2 S-Adenosyl-L-homocysteine + Dihydrosirohydrochlorin + H+  (cytosol)
   Genes: NHOLFE_01004 or NHOLFE_03130 or NHOLFE_05104
   Rhea 32459, 32460; KEGG R03194; MetaNetX MNXR105137

36. Sirohydrochlorin dehydrogenase (NAD), EC 1.3.1.76
   Dihydrosirohydrochlorin + NAD+ → H+ + NADH + Sirohydrochlorin  (cytosol)
   Genes: NHOLFE_03130
   Rhea 15613, 15614; KEGG R03947; MetaNetX MNXR104373

37. Sirohydrochlorin ferrochelatase, EC 4.99.1.4
   Fe2+ + Sirohydrochlorin → 3 H+ + Siroheme  (cytosol)
   Genes: NHOLFE_03130
   Rhea 24360, 24361; KEGG R02864; MetaNetX MNXR104375

38. Uroporphyrinogen decarboxylase (uroporphyrinogen III), EC 4.1.1.37
   4 H+ + Uroporphyrinogen III → 4 CO2 + Coproporphyrinogen III  (cytosol)
   Genes: NHOLFE_00282
   Rhea 19865, 19866; KEGG R03197; MetaNetX MNXR105140

39. Coproporphyrinogen oxidase (O2 required), EC 1.3.3.3
   Coproporphyrinogen III + 2 H+ + O2 → 2 CO2 + 2 H2O + Protoporphyrinogen IX  (cytosol)
   Genes: NHOLFE_00732
   Rhea 18257, 18258; KEGG R03220; MetaNetX MNXR96880

40. Protoporphyrinogen oxidase (aerobic), EC 1.3.3.4
   1.5 O2 + Protoporphyrinogen IX → 3 H2O + Protoporphyrin  (cytosol)
   Genes: NHOLFE_01005 or NHOLFE_01369 or NHOLFE_01820
   MetaNetX MNXR103128

41. Ferrochelatase, EC 4.99.1.1
   Fe2+ + Protoporphyrin → 2 H+ + Protoheme  (cytosol)
   Genes: NHOLFE_01830 or NHOLFE_03165 or NHOLFE_03659
   Rhea 22584, 22585; KEGG R00310; MetaNetX MNXR99471

42. Heme O synthase, EC 2.5.1.-
   Farnesyl diphosphate + H2O + Protoheme → Heme O C49H56FeN4O5 + Diphosphate  (cytosol)
   Genes: NHOLFE_00691 or NHOLFE_01935
   Rhea 28070, 28071; KEGG R07411; MetaNetX MNXR100596

43. Oxygen Independent coproporphyrinogen-III oxidase, EC 1.3.98.3, 1.3.99.22
   2 S-Adenosyl-L-methionine + Coproporphyrinogen III → 2 CO2 + 2 5'-Deoxyadenosine + 2 L-Methionine + Protoporphyrinogen IX  (cytosol)
   Genes: NHOLFE_01150 or NHOLFE_05038
   Rhea 15425, 15426; KEGG R06895; MetaNetX MNXR96881

44. 5'-deoxyadenosine nuclosidase
   5'-Deoxyadenosine + H2O → 5'-deoxyribose + Adenine  (cytosol)
   Rhea 29859, 29860; MetaNetX MNXR95069

45. O-Phospho-4-hydroxy-L-threonine:2-oxoglutarate aminotransferase, EC 2.6.1.52
   L-Glutamate + 2-Oxo-3-hydroxy-4-phosphobutanoate ⇌ 2-Oxoglutarate + O-Phospho-4-hydroxy-L-threonine  (cytosol)
   Genes: NHOLFE_02562
   Rhea 16573, 16574; KEGG R05085; MetaNetX MNXR102169

46. 4-Hydroxy-L-threonine synthase, EC 4.2.3.1
   H2O + O-Phospho-4-hydroxy-L-threonine → 4-Hydroxy-L-threonine + Phosphate  (cytosol)
   Genes: NHOLFE_05881
   Rhea 30659, 30660; KEGG R05086; MetaNetX MNXR95024

47. Adenosyl cobinamide kinase, EC 2.7.1.156
   Adenosyl cobinamide + ATP → Adenosyl cobinamide phosphate + ADP + H+  (cytosol)
   Genes: NHOLFE_02448
   KEGG R05221; MetaNetX MNXR95465

48. S-adenosylmethione:2-demthylmenaquinole methyltransferase (menaquinone 8), EC 2.1.1.163
   2-Demethylmenaquinol 8 + S-Adenosyl-L-methionine → S-Adenosyl-L-homocysteine + H+ + Menaquinol 8  (cytosol)
   Genes: NHOLFE_00271
   Rhea 30063, 30064; MetaNetX MNXR95819

49. 4-amino-2-methyl-5-phosphomethylpyrimidine synthetase
   5-amino-1-(5-phospho-D-ribosyl)imidazole + H2O + NAD+ → 4-Amino-2-methyl-5-phosphomethylpyrimidine + 2 Formate + 3 H+ + NADH  (cytosol)
   Genes: NHOLFE_00210
   MetaNetX MNXR142626

50. Phosphomethylpyrimidine kinase, EC 2.7.4.7
   4-Amino-2-methyl-5-phosphomethylpyrimidine + ATP → 2-Methyl-4-amino-5-hydroxymethylpyrimidine diphosphate + ADP  (cytosol)
   Genes: NHOLFE_01547
   MetaNetX MNXR143305

51. 2-Methyl-4-amino-5-hydroxymethylpyrimidine diphosphatase
   2-Methyl-4-amino-5-hydroxymethylpyrimidine diphosphate + H2O → 4-Amino-2-methyl-5-phosphomethylpyrimidine + H+ + Phosphate  (cytosol)
   Genes: NHOLFE_03115 or NHOLFE_04113 or NHOLFE_04408
   MetaNetX MNXR142616

52. Aspartate 1-decarboxylase, EC 4.1.1.11, 4.1.1.15
   L-Aspartate + H+ → Beta-Alanine + CO2  (cytosol)
   Genes: NHOLFE_01696
   Rhea 19497, 19498; KEGG R00489; MetaNetX MNXR96077

53. Pantothenate synthase, EC 6.3.2.1
   Beta-Alanine + ATP + (R)-Pantoate → AMP + H+ + (R)-Pantothenate + Diphosphate  (cytosol)
   Genes: NHOLFE_01697
   Rhea 10912, 10913; KEGG R02473; MetaNetX MNXR102345

54. Pantothenate kinase, EC 2.7.1.33
   ATP + (R)-Pantothenate → D-4'-Phosphopantothenate + ADP + H+  (cytosol)
   Genes: NHOLFE_01381
   Rhea 16373, 16374; KEGG R03018; MetaNetX MNXR103050

55. Phosphopantothenate-cysteine ligase, EC 6.3.2.5
   D-4'-Phosphopantothenate + CTP + L-Cysteine → N-((R)-4-Phosphopantothenoyl)-L-cysteine + CMP + H+ + Diphosphate  (cytosol)
   Genes: NHOLFE_00943
   Rhea 19397, 19398; KEGG R04231; MetaNetX MNXR103119

56. Phosphopantothenoylcysteine decarboxylase, EC 4.1.1.36
   N-((R)-4-Phosphopantothenoyl)-L-cysteine + H+ → CO2 + Pantetheine 4'-phosphate  (cytosol)
   Genes: NHOLFE_00943
   Rhea 16793, 16794; KEGG R03269; MetaNetX MNXR103098

57. Pantetheine-phosphate adenylyltransferase, EC 2.7.7.3
   ATP + H+ + Pantetheine 4'-phosphate → Dephospho-CoA + Diphosphate  (cytosol)
   Genes: NHOLFE_01128
   Rhea 19801, 19802; KEGG R03035; MetaNetX MNXR95892

58. Dephospho-CoA kinase, EC 2.7.1.24
   ATP + Dephospho-CoA → ADP + CoA + H+  (cytosol)
   Genes: NHOLFE_01685
   Rhea 18245, 18246; KEGG R00130; MetaNetX MNXR97762

59. L-aspartate oxidase
   L-Aspartate + Ubiquinone-8 → H+ + Iminoaspartate + Ubiquinol-8  (cytosol)
   Genes: NHOLFE_05552
   Rhea 28683, 28684; MetaNetX MNXR96091

60. Quinolinate synthase, EC 2.5.1.72
   Dihydroxyacetone phosphate + Iminoaspartate → 2 H2O + Phosphate + Quinolinate  (cytosol)
   Genes: NHOLFE_02233
   Rhea 25888, 25889; KEGG R04292; MetaNetX MNXR103400

61. Nicotinate-nucleotide diphosphorylase (carboxylating), EC 2.4.2.19
   2 H+ + 5-Phospho-alpha-D-ribose 1-diphosphate + Quinolinate → CO2 + Nicotinate D-ribonucleotide + Diphosphate  (cytosol)
   Genes: NHOLFE_06126
   Rhea 12733, 12734; KEGG R03348; MetaNetX MNXR101980

62. L-aspartate oxidase, EC 1.5.99
   L-Aspartate + Fumarate → H+ + Iminoaspartate + Succinate  (cytosol)
   Genes: NHOLFE_05552
   Rhea 30043, 30044; MetaNetX MNXR96093

63. L-aspartate oxidase, EC 1.4.3.16
   L-Aspartate + O2 → Hydrogen peroxide + H+ + Iminoaspartate  (cytosol)
   Genes: NHOLFE_05552 or NHOLFE_06062
   Rhea 25876, 25877; KEGG R00481; MetaNetX MNXR96094

64. Chorismate pyruvate lyase, EC 4.1.3.40
   Chorismate → 4-Hydroxybenzoate + Pyruvate  (cytosol)
   Genes: NHOLFE_00889
   Rhea 16505, 16506; KEGG R01302; MetaNetX MNXR96711

65. Hydroxybenzoate octaprenyltransferase, EC 2.5.1.39
   4-Hydroxybenzoate + All-trans-Octaprenyl diphosphate → 3-Octaprenyl-4-hydroxybenzoate + Diphosphate  (cytosol)
   Genes: NHOLFE_00888
   Rhea 27782, 27783; KEGG R05615; MetaNetX MNXR100566

66. Octaprenyl-hydroxybenzoate decarboxylase, EC 4.1.1.98
   3-Octaprenyl-4-hydroxybenzoate + H+ → 2-Octaprenylphenol + CO2  (cytosol)
   Genes: NHOLFE_01029 or NHOLFE_01507
   Rhea 27778, 27779; KEGG R04986; MetaNetX MNXR102201

67. 2-Octaprenylphenol hydroxylase
   2-Octaprenylphenol + 0.5 O2 → 2-Octaprenyl-6-hydroxyphenol  (cytosol)
   Genes: NHOLFE_00313 or NHOLFE_04615
   MetaNetX MNXR102203

68. 3,4-Dihydroxy-2-butanone-4-phosphate synthase, EC 4.1.99.12
   D-Ribulose 5-phosphate → 3,4-dihydroxy-2-butanone 4-phosphate + Formate  (cytosol)
   Genes: NHOLFE_01458
   KEGG R07281; MetaNetX MNXR97178

69. Riboflavin synthase, EC 2.5.1.78, 2.5.1.9
   4-(1-D-Ribitylamino)-5-aminouracil + 3,4-dihydroxy-2-butanone 4-phosphate → 6,7-Dimethyl-8-(1-D-ribityl)lumazine + 2 H2O + Phosphate  (cytosol)
   Genes: NHOLFE_01457 or NHOLFE_02367
   KEGG R04457; MetaNetX MNXR97501

70. Riboflavin synthase, EC 2.5.1.9
   2 6,7-Dimethyl-8-(1-D-ribityl)lumazine → 4-(1-D-Ribitylamino)-5-aminouracil + Riboflavin C17H20N4O6  (cytosol)
   Genes: NHOLFE_01459 or NHOLFE_02367
   Rhea 20772, 20773; KEGG R00066; MetaNetX MNXR103430

71. Riboflavin kinase, EC 2.7.1.26
   ATP + Riboflavin C17H20N4O6 → ADP + FMN C17H19N4O9P + H+  (cytosol)
   Genes: NHOLFE_01640
   Rhea 14357, 14358; KEGG R00549; MetaNetX MNXR103429

72. FMN adenylyltransferase, EC 2.7.7.2
   ATP + FMN C17H19N4O9P + H+ → FAD + Diphosphate  (cytosol)
   Genes: NHOLFE_01640
   Rhea 17237, 17238; KEGG R00161; MetaNetX MNXR95501

73. FMN reductase, EC 1.5.1.-, 1.5.1.36, 1.5.1.39, 1.5.1.41, 1.5.1.42
   FMN C17H19N4O9P + H+ + NADH → Reduced FMN + NAD+  (cytosol)
   Genes: NHOLFE_01601 or NHOLFE_02713
   Rhea 21620, 21621; KEGG R05705; MetaNetX MNXR99607

74. FMN reductase, EC 1.5.1.-, 1.5.1.38, 1.5.1.39
   FMN C17H19N4O9P + H+ + NADPH → Reduced FMN + NADP+  (cytosol)
   Genes: NHOLFE_04447
   Rhea 21624, 21625; KEGG R05706; MetaNetX MNXR99597

75. 2 3 dihydroxybenzoylserine hydrolase
   2,3-dihydroxybenzoylserine + H2O → 2,3-Dihydroxybenzoate + L-Serine  (cytosol)
   MetaNetX MNXR97370

76. 2,3-dihydro-2,3-dihydroxybenzoate dehydrogenase, EC 1.3.1.28
   2,3-Dihydro-2,3-dihydroxybenzoate + NAD+ ⇌ 2,3-Dihydroxybenzoate + H+ + NADH  (cytosol)
   Genes: NHOLFE_02556 or NHOLFE_04487
   Rhea 23824, 23825; KEGG R01505; MetaNetX MNXR97368

77. Dihydromonapterin reductase
   Dihydromonapterin + H+ + NADPH → NADP+ + Tetrahydromonapterin  (cytosol)
   Genes: NHOLFE_06021
   MetaNetX MNXR97405

78. 1-hydroxy-2-methyl-2-(E)-butenyl 4-diphosphate reductase (dmpp), EC 1.17.1.2
   1-hydroxy-2-methyl-2-(E)-butenyl 4-diphosphate + H+ + NADH → Dimethylallyl diphosphate + H2O + NAD+  (cytosol)
   Genes: NHOLFE_01644 or NHOLFE_02567
   MetaNetX MNXR97524

79. Dimethylallyltranstransferase, EC 2.5.1.1
   Dimethylallyl diphosphate + Isopentenyl diphosphate → Geranyl diphosphate + Diphosphate  (cytosol)
   Genes: NHOLFE_01469
   Rhea 22408, 22409; KEGG R01658; MetaNetX MNXR97512

80. Geranyltranstransferase, EC 2.5.1.10
   Geranyl diphosphate + Isopentenyl diphosphate → Farnesyl diphosphate + Diphosphate  (cytosol)
   Genes: NHOLFE_01469
   Rhea 19361, 19362; KEGG R02003; MetaNetX MNXR99634

81. Octaprenyl pyrophosphate synthase, EC 2.5.1.90
   Farnesyl diphosphate + 5 Isopentenyl diphosphate → All-trans-Octaprenyl diphosphate + 5 Diphosphate  (cytosol)
   Genes: NHOLFE_01632
   Rhea 27798, 27799; KEGG R09248; MetaNetX MNXR102153

82. Isopentenyl-diphosphate D-isomerase, EC 5.3.3.2
   Isopentenyl diphosphate ⇌ Dimethylallyl diphosphate  (cytosol)
   Genes: NHOLFE_00072
   Rhea 23284, 23285; KEGG R01123; MetaNetX MNXR100796

83. Erythrose 4-phosphate dehydrogenase, EC 1.2.1.72
   D-Erythrose 4-phosphate + H2O + NAD+ ⇌ 4-Phospho-D-erythronate + 2 H+ + NADH  (cytosol)
   Genes: NHOLFE_01213
   Rhea 12056, 12057; KEGG R01825; MetaNetX MNXR97842

84. Erythronate 4-phosphate (4per) dehydrogenase, EC 1.1.1.290
   4-Phospho-D-erythronate + NAD+ ⇌ H+ + NADH + 2-Oxo-3-hydroxy-4-phosphobutanoate  (cytosol)
   Genes: NHOLFE_05015
   Rhea 18829, 18830; KEGG R04210; MetaNetX MNXR102495

85. GDP diphosphokinase, EC 2.7.6.5
   ATP + GDP → AMP + H+ + Guanosine 3',5'-bis(diphosphate)  (cytosol)
   Genes: NHOLFE_00932 or NHOLFE_02427
   Rhea 28098, 28099; MetaNetX MNXR100088

86. Guanosine-3',5'-bis(diphosphate) 3'-diphosphatase, EC 3.1.7.2
   H2O + Guanosine 3',5'-bis(diphosphate) → GDP + Diphosphate  (cytosol)
   Genes: NHOLFE_00932
   Rhea 14253, 14254; KEGG R00336; MetaNetX MNXR103109

87. Glutathione hydralase (periplasmic), EC 3.4.19.13
   Reduced glutathione + H2O → Cys Gly + L-Glutamate  (periplasm)
   Genes: NHOLFE_01787 or NHOLFE_06194
   Rhea 28807, 28808; KEGG R00494; MetaNetX MNXR100136

88. GTP cyclohydrolase I, EC 3.5.4.16
   GTP + H2O → 2-Amino-4-hydroxy-6-(erythro-1,2,3-trihydroxypropyl)dihydropteridine triphosphate + Formate + H+  (cytosol)
   Genes: NHOLFE_00828 or NHOLFE_02517 or NHOLFE_06022
   Rhea 17473, 17474; KEGG R00424; MetaNetX MNXR100453

89. Dihydroneopterin triphosphate pyrophosphatase, EC 3.6.1.67
   2-Amino-4-hydroxy-6-(erythro-1,2,3-trihydroxypropyl)dihydropteridine triphosphate + H2O → Dihydroneopterin monophosphate + H+ + Diphosphate  (cytosol)
   Genes: NHOLFE_00156 or NHOLFE_00450 or NHOLFE_01100 or NHOLFE_02176 or NHOLFE_04918
   Rhea 25302, 25303; KEGG R04638; MetaNetX MNXR97680

90. Dihydroneopterin monophosphate dephosphorylase, EC 3.6.1.-
   Dihydroneopterin monophosphate + H2O → Dihydroneopterin + Phosphate  (cytosol)
   Genes: NHOLFE_00450 or NHOLFE_01100 or NHOLFE_04918
   Rhea 25306, 25307; KEGG R04621; MetaNetX MNXR126238

91. GTP cyclohydrolase II (25drapp), EC 3.5.4.25
   GTP + 3 H2O → 2,5-Diamino-6-(ribosylamino)-4-(3H)-pyrimidinone 5'-phosphate + Formate + 2 H+ + Diphosphate  (cytosol)
   Genes: NHOLFE_01458 or NHOLFE_01464
   Rhea 23704, 23705; KEGG R00425; MetaNetX MNXR100455

92. Diaminohydroxyphosphoribosylaminopryrimidine deaminase (25drapp), EC 3.5.4.26
   2,5-Diamino-6-(ribosylamino)-4-(3H)-pyrimidinone 5'-phosphate + H2O + H+ → 5-Amino-6-(5'-phosphoribosylamino)uracil + Ammonium  (cytosol)
   Genes: NHOLFE_01456
   Rhea 21868, 21869; KEGG R03459; MetaNetX MNXR97435

93. 5-amino-6-(5-phosphoribosylamino)uracil reductase, EC 1.1.1.193
   5-Amino-6-(5'-phosphoribosylamino)uracil + H+ + NADPH → 5-Amino-6-(5'-phosphoribitylamino)uracil + NADP+  (cytosol)
   Genes: NHOLFE_01456
   Rhea 17845, 17846; KEGG R03458; MetaNetX MNXR95898

94. Pyrimidine phosphatase, EC 3.1.3.-, 3.1.3.104
   5-Amino-6-(5'-phosphoribitylamino)uracil + H2O → 4-(1-D-Ribitylamino)-5-aminouracil + Phosphate  (cytosol)
   Genes: NHOLFE_00987 or NHOLFE_05248 or NHOLFE_05485
   Rhea 25197, 25198; KEGG R07280; MetaNetX MNXR96145

95. GTP diphosphokinase, EC 2.7.6.5
   ATP + GTP → AMP + Guanosine 3'-diphosphate 5'-triphosphate + H+  (cytosol)
   Genes: NHOLFE_02427
   Rhea 22088, 22089; KEGG R00429; MetaNetX MNXR100457

96. Guanosine 3'-diphosphate 5'-triphosphate 3'-diphosphatase, EC 3.1.7.2
   Guanosine 3'-diphosphate 5'-triphosphate + H2O → GTP + Diphosphate  (cytosol)
   Genes: NHOLFE_00932
   Rhea 33055, 33056; MetaNetX MNXR100094

97. Guanosine-5'-triphosphate,3'-diphosphate diphosphatase, EC 3.6.1.11, 3.6.1.40
   Guanosine 3'-diphosphate 5'-triphosphate + H2O → H+ + Phosphate + Guanosine 3',5'-bis(diphosphate)  (cytosol)
   Genes: NHOLFE_01021 or NHOLFE_04785
   Rhea 13073, 13074; KEGG R03409; MetaNetX MNXR100099

98. Hydroxyethylthiazole kinase, EC 2.7.1.50
   4-Methyl-5-(2-hydroxyethyl)-thiazole + ATP → 4-Methyl-5-(2-phosphoethyl)-thiazole + ADP + H+  (cytosol)
   Rhea 24212, 24213; KEGG R04448; MetaNetX MNXR100611

99. Hydroxymethylpyrimidine kinase (ATP), EC 2.7.1.49
   4-Amino-5-hydroxymethyl-2-methylpyrimidine + ATP → 4-Amino-2-methyl-5-phosphomethylpyrimidine + ADP + H+  (cytosol)
   Genes: NHOLFE_01547 or NHOLFE_06027
   MetaNetX MNXR143164

100. Isochorismate synthase, EC 5.4.4.2
   Chorismate ⇌ Isochorismate  (cytosol)
   Rhea 18985, 18986; KEGG R01717; MetaNetX MNXR100784

101. Isochorismatase, EC 3.3.2.1
   H2O + Isochorismate → 2,3-Dihydro-2,3-dihydroxybenzoate + Pyruvate  (cytosol)
   Genes: NHOLFE_01792 or NHOLFE_04484
   Rhea 11112, 11113; KEGG R03037; MetaNetX MNXR100785

102. 1-hydroxy-2-methyl-2-(E)-butenyl 4-diphosphate reductase (ipdp), EC 1.17.1.2
   1-hydroxy-2-methyl-2-(E)-butenyl 4-diphosphate + H+ + NADH → H2O + Isopentenyl diphosphate + NAD+  (cytosol)
   Genes: NHOLFE_01644 or NHOLFE_02567
   MetaNetX MNXR100874

103. L threonine kinase, EC 2.7.1.177
   ATP + L-Threonine → ADP + H+ + L-Threonine O-3-phosphate  (cytosol)
   Genes: NHOLFE_00913 or NHOLFE_03426
   Rhea 33707, 33708; KEGG R06531; MetaNetX MNXR101251

104. 3-methyl-2-oxobutanoate hydroxymethyltransferase, EC 2.1.2.11
   3-Methyl-2-oxobutanoate + H2O + 5,10-Methylenetetrahydrofolate → 2-Dehydropantoate + 5,6,7,8-Tetrahydrofolate  (cytosol)
   Genes: NHOLFE_01698 or NHOLFE_01749
   Rhea 11824, 11825; KEGG R01226; MetaNetX MNXR101702

105. 2-dehydropantoate 2-reductase, EC 1.1.1.169
   2-Dehydropantoate + H+ + NADPH → NADP+ + (R)-Pantoate  (cytosol)
   Genes: NHOLFE_02179 or NHOLFE_02616 or NHOLFE_02939 or NHOLFE_04433
   Rhea 16233, 16234; KEGG R02472; MetaNetX MNXR97779

106. NAD diphosphatase, EC 3.6.1.22, 3.6.1.9
   H2O + NAD+ → AMP + 2 H+ + NMN  (cytosol)
   Genes: NHOLFE_02487 or NHOLFE_03650 or NHOLFE_03825 or NHOLFE_05056 or NHOLFE_05900
   Rhea 11800, 11801; KEGG R00103; MetaNetX MNXR101861

107. Nicotinamide-nucleotide adenylyltransferase, EC 2.7.7.1, 2.7.7.18
   ATP + H+ + NMN → NAD+ + Diphosphate  (cytosol)
   Genes: NHOLFE_01518 or NHOLFE_04648
   Rhea 21360, 21361; KEGG R00137; MetaNetX MNXR95841

108. Nicotinamide-nucleotide amidase, EC 3.5.1.42
   H2O + NMN → Ammonium + Nicotinate D-ribonucleotide  (cytosol)
   Genes: NHOLFE_03844 or NHOLFE_05732
   Rhea 12400, 12401; KEGG R02322; MetaNetX MNXR101969

109. NMN nucleosidase, EC 3.2.2.14
   H2O + NMN → H+ + Nicotinamide + Alpha-D-Ribose 5-phosphate  (cytosol)
   Genes: NHOLFE_04900
   MetaNetX MNXR101971

110. Nicotinamidase, EC 3.5.1.19
   H2O + Nicotinamide → Nicotinate + Ammonium  (cytosol)
   Genes: NHOLFE_01434 or NHOLFE_02803 or NHOLFE_03646 or NHOLFE_03954 or NHOLFE_04639
   Rhea 14545, 14546; KEGG R01268; MetaNetX MNXR101977

111. Nicotinic acid mononucleotide pyrophosphorylase, EC 6.3.4.21
   ATP + H2O + Nicotinate + 5-Phospho-alpha-D-ribose 1-diphosphate → ADP + Nicotinate D-ribonucleotide + Phosphate + Diphosphate  (cytosol)
   Genes: NHOLFE_00150
   Rhea 36163, 36164; KEGG R01724; MetaNetX MNXR101909

112. NAD kinase, EC 2.7.1.23
   ATP + NAD+ → ADP + H+ + NADP+  (cytosol)
   Genes: NHOLFE_04275
   Rhea 18629, 18630; KEGG R00104; MetaNetX MNXR101882

113. NAD nucleosidase, EC 3.2.2.5, 3.2.2.6, 3.5.1.-
   H2O + NAD+ → ADPribose + H+ + Nicotinamide  (cytosol)
   Rhea 16301, 16302; KEGG R00102; MetaNetX MNXR101888

114. NAD synthase (nh3), EC 6.3.1.5, 6.3.5.1
   ATP + Deamino-NAD+ + Ammonium → AMP + H+ + NAD+ + Diphosphate  (cytosol)
   Genes: NHOLFE_00151 or NHOLFE_04645
   Rhea 21188, 21189; KEGG R00189; MetaNetX MNXR101897

115. Nmn hydrolysis, EC 3.1.3.-, 3.1.3.5
   H2O + NMN → Phosphate + N Ribosylnicotinamide  (extracellular space)
   Genes: NHOLFE_02991
   Rhea 30815, 30816; KEGG R02323; MetaNetX MNXR101970

116. Pyridoxamine kinase, EC 2.7.1.35
   ATP + Pyridoxamine → ADP + H+ + Pyridoxamine 5'-phosphate  (cytosol)
   Genes: NHOLFE_00836
   Rhea 25104, 25105; KEGG R02493; MetaNetX MNXR103357

117. Pyridoxine kinase, EC 2.7.1.35
   ATP + Pyridoxine → ADP + H+ + Pyridoxine 5'-phosphate  (cytosol)
   Genes: NHOLFE_00836
   Rhea 25108, 25109; KEGG R01909; MetaNetX MNXR103362

118. O-succinylbenzoate-CoA synthase, EC 4.2.1.113
   2-Succinyl-6-hydroxy-2,4-cyclohexadiene-1-carboxylate → H2O + O-Succinylbenzoate  (cytosol)
   Rhea 10196, 10197; KEGG R04031; MetaNetX MNXR108605

119. O-succinylbenzoate-CoA ligase, EC 6.2.1.26
   ATP + CoA + O-Succinylbenzoate → AMP + Diphosphate + O-Succinylbenzoyl-CoA  (cytosol)
   Genes: NHOLFE_03692 or NHOLFE_04496
   Rhea 17009, 17010; KEGG R04030; MetaNetX MNXR104612

120. 1,4-dihydroxy-2-napthoyl-CoA synthase
   H+ + O-Succinylbenzoyl-CoA → 1,4-dihydroxy-2-napthoyl-CoA + H2O  (cytosol)
   MetaNetX MNXR97412

121. 1,4-dihydroxy-2-napthoyl-CoA thioesterase
   1,4-dihydroxy-2-napthoyl-CoA + H2O → CoA + 1,4-Dihydroxy-2-naphthoate + H+  (cytosol)
   Genes: NHOLFE_00266 or NHOLFE_02193 or NHOLFE_05246
   MetaNetX MNXR97413

122. Iron-sulfur cluster damage (peroxide, spontaneous)
   2 [4Fe-4S] iron-sulfur cluster + Hydrogen peroxide + 2 H+ → 2 [3Fe-4S] damaged iron-sulfur cluster + 2 Iron (Fe3+) + 2 H2O  (cytosol)
   Genes: none (spontaneous)
   MetaNetX MNXR99585

123. Iron-sulfur cluster repair
   [3Fe-4S] damaged iron-sulfur cluster + Fe2+ → [4Fe-4S] iron-sulfur cluster  (cytosol)
   Genes: NHOLFE_03513
   MetaNetX MNXR99587

Genes: NHOLFE_03115, NHOLFE_04113, NHOLFE_04408, NHOLFE_05881, NHOLFE_02403, NHOLFE_05187, NHOLFE_05123, NHOLFE_02448, NHOLFE_01939, NHOLFE_02368, NHOLFE_00271, NHOLFE_00210, NHOLFE_01456, NHOLFE_01696, NHOLFE_05552, NHOLFE_06062, NHOLFE_01815, NHOLFE_00889, NHOLFE_00732, NHOLFE_01150, NHOLFE_05038, NHOLFE_01458, NHOLFE_02556, NHOLFE_04487, NHOLFE_01116, NHOLFE_06021, NHOLFE_04930, NHOLFE_00266, NHOLFE_02193, NHOLFE_05246, NHOLFE_01469, NHOLFE_01644, NHOLFE_02567, NHOLFE_00450, NHOLFE_01100, NHOLFE_04918, NHOLFE_00156, NHOLFE_02176, NHOLFE_01685, NHOLFE_02179, NHOLFE_02616, NHOLFE_02939, NHOLFE_04433, NHOLFE_05803, NHOLFE_01468, NHOLFE_01213, NHOLFE_05784, NHOLFE_01830, NHOLFE_03165, NHOLFE_03659, NHOLFE_03513, NHOLFE_01640, NHOLFE_01601, NHOLFE_02713, NHOLFE_04447, NHOLFE_01545, NHOLFE_03716, NHOLFE_00932, NHOLFE_02427, NHOLFE_01818, NHOLFE_01705, NHOLFE_04250, NHOLFE_04956, NHOLFE_03585, NHOLFE_05925, NHOLFE_01787, NHOLFE_06194, NHOLFE_01168, NHOLFE_00828, NHOLFE_02517, NHOLFE_06022, NHOLFE_01464, NHOLFE_01021, NHOLFE_04785, NHOLFE_00888, NHOLFE_00691, NHOLFE_01935, NHOLFE_01002, NHOLFE_01547, NHOLFE_06027, NHOLFE_01792, NHOLFE_04484, NHOLFE_00072, NHOLFE_00913, NHOLFE_03426, NHOLFE_05786, NHOLFE_01698, NHOLFE_01749, NHOLFE_02487, NHOLFE_03650, NHOLFE_03825, NHOLFE_05056, NHOLFE_05900, NHOLFE_04275, NHOLFE_00151, NHOLFE_04645, NHOLFE_00150, NHOLFE_01518, NHOLFE_04648, NHOLFE_03844, NHOLFE_05732, NHOLFE_04900, NHOLFE_02991, NHOLFE_01434, NHOLFE_02803, NHOLFE_03646, NHOLFE_03954, NHOLFE_04639, NHOLFE_06126, NHOLFE_01632, NHOLFE_02562, NHOLFE_01029, NHOLFE_01507, NHOLFE_00313, NHOLFE_04615, NHOLFE_01697, NHOLFE_01789, NHOLFE_05680, NHOLFE_01340, NHOLFE_05910, NHOLFE_05015, NHOLFE_00987, NHOLFE_05248, NHOLFE_05485, NHOLFE_01381, NHOLFE_01019, NHOLFE_04776, NHOLFE_00943, NHOLFE_01005, NHOLFE_01369, NHOLFE_01820, NHOLFE_01128, NHOLFE_00836, NHOLFE_02233, NHOLFE_01457, NHOLFE_02367, NHOLFE_01459, NHOLFE_05783, NHOLFE_03130, NHOLFE_03692, NHOLFE_04496, NHOLFE_01151, NHOLFE_00781, NHOLFE_01593, NHOLFE_05820, NHOLFE_00351, NHOLFE_01145, NHOLFE_01146, NHOLFE_01982, NHOLFE_02715, NHOLFE_01461, NHOLFE_01546, NHOLFE_01004, NHOLFE_05104, NHOLFE_01003, NHOLFE_00282